# Metabolic pathways - Streptococcus salivarius 57.I (part 3 of 4)
KEGG pathway stf01100
Organism: Streptococcus salivarius 57.I (Prokaryotes > Bacteria > Bacilli > Streptococcus)
Projected from a reference pathway through KEGG orthologs, so not all of it need apply to this organism.

[Further reactions]
Protoporphyrin <=> Heme. Protoporphyrin + Fe2+ <=> Heme + 2 H+ (R00310, EC 4.98.1.1). Catalysed by protoporphyrin/coproporphyrin ferrochelatase: hemH (Ssal_01054).
2-Phosphoglycolate <=> Glycolate. 2-Phosphoglycolate + H2O <=> Glycolate + Orthophosphate (R01334, EC 3.1.3.18). Catalysed by phosphoglycolate phosphatase: gph (Ssal_01067).
Glycine <=> Ammonia. Glycine + Tetrahydrofolate + NAD+ <=> 5,10-Methylenetetrahydrofolate + Ammonia + CO2 + NADH + H+ (R01221, EC 1.4.1.27). Catalysed by dihydrolipoyl dehydrogenase: lpd (Ssal_01135).
Uridine <=> alpha-D-Ribose 1-phosphate. Uridine + Orthophosphate <=> Uracil + alpha-D-Ribose 1-phosphate (R01876, EC 2.4.2.2). Catalysed by pyrimidine-nucleoside phosphorylase: pdp (Ssal_00947).
5-Amino-6-(5'-phospho-D-ribitylamino)uracil <=> 5-Amino-6-(1-D-ribitylamino)uracil. 5-Amino-6-(5'-phospho-D-ribitylamino)uracil + H2O <=> 5-Amino-6-(1-D-ribitylamino)uracil + Orthophosphate (R07280, EC 3.1.3.104). Catalysed by 5-amino-6-(5-phospho-D-ribitylamino)uracil phosphatase: Ssal_01859.
Riboflavin <=> FMN. ATP + Riboflavin <=> ADP + FMN (R00549, EC 2.7.1.26). Catalysed by riboflavin kinase / FMN adenylyltransferase: ribF (Ssal_01096).
FMN <=> FAD. ATP + FMN <=> Diphosphate + FAD (R00161, EC 2.7.7.2). Catalysed by riboflavin kinase / FMN adenylyltransferase: ribF.
Adenylyl-[sulfur-carrier protein] <=> Thiocarboxy-[sulfur-carrier protein]. [Enzyme]-S-sulfanylcysteine + Adenylyl-[sulfur-carrier protein] + Reduced acceptor <=> AMP + Thiocarboxy-[sulfur-carrier protein] + [Enzyme]-cysteine + Acceptor (R07461, EC 2.8.1.4). Catalysed by tRNA uracil 4-sulfurtransferase: thiI (Ssal_01784).
Coproporphyrin III <=> Fe-coproporphyrin III. Fe-coproporphyrin III + 2 H+ <=> Coproporphyrin III + Fe2+ (R11329, EC 4.99.1.9). Catalysed by protoporphyrin/coproporphyrin ferrochelatase: hemH.
Nicotinate D-ribonucleotide <=> Deamino-NAD+. ATP + Nicotinate D-ribonucleotide <=> Diphosphate + Deamino-NAD+ (R03005, EC 2.7.7.1, 2.7.7.18). Catalysed by nicotinate-nucleotide adenylyltransferase: nadD (Ssal_00417); HTH-type transcriptional regulator, transcriptional repressor of NAD biosynthesis genes: Ssal_01769.
Deamino-NAD+ <=> NAD+. ATP + Deamino-NAD+ + Ammonia <=> AMP + Diphosphate + NAD+ (R00189, EC 6.3.1.5). Catalysed by NAD+ synthase: nadE (Ssal_01948).
Oxaloacetate + Propanoyl-CoA <=> 2-Methylcitrate. 2-Methylcitrate + CoA <=> Propanoyl-CoA + Oxaloacetate + H2O (R00931, EC 2.3.3.5). Catalysed by 2-methylcitrate synthase: gltA.
(Z)-But-2-ene-1,2,3-tricarboxylate <=> (2S,3R)-3-Hydroxybutane-1,2,3-tricarboxylate. (2S,3R)-3-Hydroxybutane-1,2,3-tricarboxylate <=> (Z)-But-2-ene-1,2,3-tricarboxylate + H2O (R04425, EC 4.2.1.99). Catalysed by aconitate hydratase A / 2-methylisocitrate dehydratase: acnA.
L-Leucine <=> 4-Methyl-2-oxopentanoate. L-Leucine + 2-Oxoglutarate <=> 4-Methyl-2-oxopentanoate + L-Glutamate (R01090, EC 2.6.1.42). Catalysed by branched-chain amino acid aminotransferase: ilvE.
Enzyme N6-(dihydrolipoyl)lysine <=> Enzyme N6-(lipoyl)lysine. Enzyme N6-(dihydrolipoyl)lysine + NAD+ <=> Enzyme N6-(lipoyl)lysine + NADH + H+ (R07618, EC 1.8.1.4). Catalysed by dihydrolipoyl dehydrogenase: lpd.
D-Fructose 6-phosphate <=> D-Mannose 6-phosphate. D-Mannose 6-phosphate <=> D-Fructose 6-phosphate (R00772, EC 5.3.1.8). Catalysed by mannose-6-phosphate isomerase: manA (Ssal_00290), manA (Ssal_00825).
Pyruvate <=> L-Alanine. L-Alanine + 2-Oxoglutarate <=> Pyruvate + L-Glutamate (R00258, EC 2.6.1.2). Catalysed by alanine-synthesizing transaminase: alaA (Ssal_00403).
Anthraniloyl-CoA <=> 2-Methylquinolin-4-ol. Anthraniloyl-CoA + 2 Malonyl-CoA <=> 2-Methylquinolin-4-ol + 3 CO2 + 3 CoA (R12049, EC 2.3.1.-). Catalysed by acyl carrier protein: acpP (Ssal_01806), Ssal_02142.
Indoleglycerol phosphate <=> Indole. Indoleglycerol phosphate <=> Indole + D-Glyceraldehyde 3-phosphate (R02340, EC 4.2.1.20). Catalysed by tryptophan synthase alpha chain: trpA; tryptophan synthase beta chain: trpB.
5,10-Methylenetetrahydrofolate <=> 5-Methyltetrahydrofolate. 5-Methyltetrahydrofolate + NAD+ <=> 5,10-Methylenetetrahydrofolate + NADH + H+ (R07168, EC 1.5.1.54). Catalysed by methylenetetrahydrofolate reductase (NADH): metF (Ssal_00934).
2-Oxo-3-hydroxy-4-phosphobutanoate <=> O-Phospho-4-hydroxy-L-threonine. O-Phospho-4-hydroxy-L-threonine + 2-Oxoglutarate <=> 2-Oxo-3-hydroxy-4-phosphobutanoate + L-Glutamate (R05085, EC 2.6.1.52). Catalysed by phosphoserine aminotransferase: serC.
D-Glyceraldehyde 3-phosphate <=> 3-Phospho-D-glycerate. D-Glyceraldehyde 3-phosphate + NADP+ + H2O <=> 3-Phospho-D-glycerate + NADPH + H+ (R01058, EC 1.2.1.9). Catalysed by glyceraldehyde-3-phosphate dehydrogenase (NADP+): gapN (Ssal_01360).
Thiamin monophosphate <=> Thiamine. Thiamin monophosphate + H2O <=> Thiamine + Orthophosphate (R02135, EC 3.1.3.100). Catalysed by ribosome biogenesis GTPase / thiamine phosphate phosphatase: rsgA (Ssal_00220).
Thiamine <=> Thiamin diphosphate. ATP + Thiamine <=> AMP + Thiamin diphosphate (R00619, EC 2.7.6.2). Catalysed by thiamine pyrophosphokinase: Ssal_00222.
L-Threonine <=> 2-Oxobutanoate. L-Threonine <=> 2-Oxobutanoate + Ammonia (R00996, EC 4.3.1.19). Catalysed by threonine dehydratase: ilvA (Ssal_02023).
7,8-Dihydroneopterin 3'-triphosphate <=> 6-Pyruvoyltetrahydropterin. 7,8-Dihydroneopterin 3'-triphosphate <=> 6-Pyruvoyltetrahydropterin + Triphosphate (R04286, EC 4.2.3.12). Catalysed by 6-pyruvoyltetrahydropterin/6-carboxytetrahydropterin synthase: ptpS.
Ammonia <=> L-Glutamine. ATP + L-Glutamate + Ammonia <=> ADP + Orthophosphate + L-Glutamine (R00253, EC 6.3.1.2). Catalysed by glutamine synthetase: glnA (Ssal_00235).
O-Phospho-L-homoserine <=> L-Threonine. O-Phospho-L-homoserine + H2O <=> L-Threonine + Orthophosphate (R01466, EC 4.2.3.1). Catalysed by threonine synthase: thrC (Ssal_00127).
Ascorbate <=> L-Ascorbate 6-phosphate. Protein N(pi)-phospho-L-histidine + Ascorbate <=> Protein histidine + L-Ascorbate 6-phosphate (R07671, EC 2.7.1.194). Catalysed by ascorbate PTS system EIIB component: ulaB (Ssal_01502); ascorbate PTS system EIIC component: ulaA (Ssal_01501).
L-Serine <=> Pyruvate. L-Serine <=> Pyruvate + Ammonia (R00220, EC 4.3.1.17, 4.3.1.19). Catalysed by L-serine dehydratase: sdaA (Ssal_00873), sdaA (Ssal_00874); threonine dehydratase: ilvA.
L-Glutamate + L-Cysteine <=> gamma-L-Glutamyl-L-cysteine. ATP + L-Glutamate + L-Cysteine <=> ADP + Orthophosphate + gamma-L-Glutamyl-L-cysteine (R00894, EC 6.3.2.2). Catalysed by glutamate---cysteine ligase / glutathione synthase: gshA (Ssal_00663).
Decaprenol phosphate + UDP-N-acetyl-D-glucosamine <=> GlcNAc-pyrophosphoryldecaprenol. UDP-N-acetyl-D-glucosamine + Decaprenol phosphate <=> UMP + GlcNAc-pyrophosphoryldecaprenol (R12075, EC 2.7.8.35). Catalysed by UDP-GlcNAc:undecaprenyl-phosphate/decaprenyl-phosphate GlcNAc-1-phosphate transferase: Ssal_02011.
S-Adenosyl-L-methionine <=> S-Adenosyl-L-homocysteine. S-Adenosyl-L-methionine + DNA cytosine <=> S-Adenosyl-L-homocysteine + 5-Methylcytosine in DNA (R04858, EC 2.1.1.37). Catalysed by DNA (cytosine-5)-methyltransferase 1: Ssal_00553.
1D-myo-Inositol 3-phosphate <=> myo-Inositol. 1D-myo-Inositol 3-phosphate + H2O <=> myo-Inositol + Orthophosphate (R01187, EC 3.1.3.25). Catalysed by myo-inositol-1(or 4)-monophosphatase: Ssal_01099.
Dihydrolipoylprotein <=> Lipoylprotein. Dihydrolipoylprotein + NAD+ <=> Lipoylprotein + NADH + H+ (R03815, EC 1.8.1.4). Catalysed by dihydrolipoyl dehydrogenase: lpd.
2-Oxo-2,3-dihydrofuran-5-acetate <=> 3-Oxoadipate. 2-Oxo-2,3-dihydrofuran-5-acetate + H2O <=> 3-Oxoadipate (R02991, EC 3.1.1.24). Catalysed by 3-oxoadipate enol-lactonase: Ssal_01611.
1-Acyl-sn-glycerol 3-phosphate <=> Phosphatidate. Phosphatidate + CoA <=> 1-Acyl-sn-glycerol 3-phosphate + Acyl-CoA (R02241, EC 2.3.1.51). Catalysed by 1-acyl-sn-glycerol-3-phosphate acyltransferase: plsC (Ssal_00492).
(S)-1-Pyrroline-5-carboxylate <=> L-Proline. L-Proline + NAD+ <=> (S)-1-Pyrroline-5-carboxylate + NADH + H+ (R01248, EC 1.5.1.2). Catalysed by pyrroline-5-carboxylate reductase: proC.
alpha-D-Glucose 6-phosphate <=> D-Glucose 1-phosphate. D-Glucose 1-phosphate <=> alpha-D-Glucose 6-phosphate (R00959, EC 5.4.2.2). Catalysed by phosphoglucomutase: manB.
Phosphatidate <=> CDP-diacylglycerol. CTP + Phosphatidate <=> Diphosphate + CDP-diacylglycerol (R01799, EC 2.7.7.41). Catalysed by phosphatidate cytidylyltransferase: cds1 (Ssal_01981).
L-Arogenate <=> L-Phenylalanine. L-Arogenate <=> L-Phenylalanine + H2O + CO2 (R00691, EC 4.2.1.51). Catalysed by prephenate dehydratase: pheA2.
gamma-L-Glutamyl-L-cysteine <=> Glutathione. ATP + gamma-L-Glutamyl-L-cysteine + Glycine <=> ADP + Orthophosphate + Glutathione (R00497, EC 6.3.2.3). Catalysed by glutamate---cysteine ligase / glutathione synthase: gshA.
UDP-N-acetyl-alpha-D-glucosamine <=> UDP-N-acetyl-D-mannosamine (R00420, EC 5.1.3.14). Catalysed by UDP-N-acetylglucosamine 2-epimerase (non-hydrolysing): wecB (Ssal_01170), wecB (Ssal_01235).
D-Ribose 5-phosphate <=> 5-Phospho-alpha-D-ribose 1-diphosphate. ATP + D-Ribose 5-phosphate <=> AMP + 5-Phospho-alpha-D-ribose 1-diphosphate (R01049, EC 2.7.6.1). Catalysed by ribose-phosphate pyrophosphokinase: prpS (Ssal_00616), prsA1 (Ssal_02148).
D-Ribose 5-phosphate + D-Glyceraldehyde 3-phosphate + L-Glutamine <=> Pyridoxal phosphate. D-Ribose 5-phosphate + D-Glyceraldehyde 3-phosphate + L-Glutamine <=> Pyridoxal phosphate + L-Glutamate + 3 H2O + Orthophosphate (R10089, EC 4.3.3.6). Catalysed by pyridoxal 5'-phosphate synthase pdxS subunit: pdxS (Ssal_00730); pyridoxal 5'-phosphate synthase pdxT subunit: pdxT (Ssal_00731).
2-Oxoadipate <=> Glutaryl-CoA. 2-Oxoadipate + CoA + NAD+ <=> Glutaryl-CoA + CO2 + NADH + H+ (R01933, EC 1.2.1.-). Catalysed by dihydrolipoyl dehydrogenase: lpd.
Malonyl-[acyl-carrier protein] + Hexadecanoyl-[acp] <=> 3-Oxostearoyl-[acp]. Hexadecanoyl-[acp] + Malonyl-[acyl-carrier protein] <=> 3-Oxostearoyl-[acp] + Acyl-carrier protein + CO2 (R07762, EC 2.3.1.179). Catalysed by 3-oxoacyl-[acyl-carrier-protein] synthase II: fabF.
3-Oxostearoyl-[acp] <=> (3R)-3-Hydroxyoctadecanoyl-[acyl-carrier protein]. 3-Oxostearoyl-[acp] + NADPH + H+ <=> (3R)-3-Hydroxyoctadecanoyl-[acyl-carrier protein] + NADP+ (R07763, EC 1.1.1.100). Catalysed by 3-oxoacyl-[acyl-carrier protein] reductase: fabG.
(3R)-3-Hydroxyoctadecanoyl-[acyl-carrier protein] <=> (2E)-Octadecenoyl-[acp]. (3R)-3-Hydroxyoctadecanoyl-[acyl-carrier protein] <=> (2E)-Octadecenoyl-[acp] + H2O (R07764, EC 2.3.1.-, 4.2.1.-). Catalysed by 3-hydroxyacyl-[acyl-carrier-protein] dehydratase: fabZ.
(2E)-Octadecenoyl-[acp] <=> Octadecanoyl-[acyl-carrier protein]. (2E)-Octadecenoyl-[acp] + NADH + H+ <=> Octadecanoyl-[acyl-carrier protein] + NAD+ (R07765, EC 1.3.1.9). Catalysed by enoyl-[acyl-carrier protein] reductase II: fabK.
Octanoic acid <=> [Lipoyl-carrier protein E2]-N6-octanoyl-L-lysine. ATP + Octanoic acid + Lipoyl-carrier protein E2 <=> [Lipoyl-carrier protein E2]-N6-octanoyl-L-lysine + AMP + Diphosphate (R12429, EC 6.3.1.20). Catalysed by lipoate---protein ligase: lplA (Ssal_01112).
CoA <=> Acyl-carrier protein. CoA + Apo-[acyl-carrier protein] <=> Adenosine 3',5'-bisphosphate + Acyl-carrier protein (R01625, EC 2.7.8.7). Catalysed by holo-[acyl-carrier protein] synthase: acpS (Ssal_00296).
Propanoyl-CoA <=> Propanoyl phosphate. Propanoyl-CoA + Orthophosphate <=> Propanoyl phosphate + CoA (R00921, EC 2.3.1.8). Catalysed by phosphate acetyltransferase: pta.
L-Glutamate <=> L-Glutamine. L-Glutamine + H2O <=> L-Glutamate + Ammonia (R00256, EC 6.3.5.5). Catalysed by carbamoyl-phosphate synthase large subunit: carB; carbamoyl-phosphate synthase small subunit: carA.
2-Oxoglutaramate <=> 2-Oxoglutarate. 2-Oxoglutaramate + H2O <=> 2-Oxoglutarate + Ammonia (R00269, EC 3.5.1.3). Catalysed by omega-amidase: mtnU (Ssal_01701).
L-Glutamate <=> D-Glutamate (R00260, EC 5.1.1.3). Catalysed by glutamate racemase: murI (Ssal_01922).
Pyridoxine <=> Pyridoxine phosphate. ATP + Pyridoxine <=> ADP + Pyridoxine phosphate (R01909, EC 2.7.1.35). Catalysed by pyridoxine kinase: pdxK (Ssal_00899), pdxK (Ssal_02050).
Acetyl phosphate <=> Acetate. Acetyl phosphate + H2O <=> Acetate + Orthophosphate (R00317, EC 3.6.1.7). Catalysed by acylphosphatase: acyP (Ssal_01930).
Pyruvate <=> Acetyl-CoA. Pyruvate + CoA + NAD+ <=> Acetyl-CoA + CO2 + NADH + H+ (R00209, EC 1.2.1.104). Catalysed by pyruvate dehydrogenase E1 component subunit alpha: pdhA (Ssal_01138); pyruvate dehydrogenase E1 component subunit beta: pdhB (Ssal_01137); dihydrolipoyl dehydrogenase: lpd; pyruvate dehydrogenase E2 component (dihydrolipoyllysine-residue acetyltransferase): aceF (Ssal_01136).
Pyruvate <=> Acetyl-CoA. Acetyl-CoA + Formate <=> CoA + Pyruvate (R00212, EC 2.3.1.54). Catalysed by formate C-acetyltransferase: pflD (Ssal_00375).
Pyruvate <=> (S)-Lactate. (S)-Lactate + NAD+ <=> Pyruvate + NADH + H+ (R00703, EC 1.1.1.27). Catalysed by L-lactate dehydrogenase: ldh (Ssal_00903), Ssal_01511.
Pyruvate <=> L-Cysteine. L-Cysteine + H2O <=> Hydrogen sulfide + Pyruvate + Ammonia (R00782, EC 4.4.1.13). Catalysed by cysteine-S-conjugate beta-lyase: malY.
L-Cystine <=> Thiocysteine. L-Cystine + H2O <=> Pyruvate + Ammonia + Thiocysteine (R02408, EC 4.4.1.13). Catalysed by cysteine-S-conjugate beta-lyase: malY.
D-Alanine <=> D-Alanyl-D-alanine. ATP + 2 D-Alanine <=> ADP + Orthophosphate + D-Alanyl-D-alanine (R01150, EC 6.3.2.4). Catalysed by D-alanine-D-alanine ligase: ddl (Ssal_00472).
D-Alanine <=> O-D-Alanyl-poly(ribitol phosphate). ATP + D-Alanine + Poly(ribitol phosphate) <=> AMP + Diphosphate + O-D-Alanyl-poly(ribitol phosphate) (R02718, EC 6.1.1.13). Catalysed by D-alanine--poly(phosphoribitol) ligase subunit 1: dltA (Ssal_00926); D-alanine--poly(phosphoribitol) ligase subunit 2: dltC (Ssal_00928).
L-Cysteine + [Enzyme]-cysteine <=> [Enzyme]-S-sulfanylcysteine. [Enzyme]-cysteine + L-Cysteine <=> [Enzyme]-S-sulfanylcysteine + L-Alanine (R07460, EC 2.8.1.7). Catalysed by cysteine desulfurase: iscS (Ssal_00615), iscS (Ssal_01786).
Phosphoenolpyruvate <=> Pyruvate. Nucleoside triphosphate + Pyruvate <=> NDP + Phosphoenolpyruvate (R02320, EC 2.7.1.40). Catalysed by pyruvate kinase: pyk.
2-Oxoglutarate <=> Succinyl-CoA. 2-Oxoglutarate + CoA + NAD+ <=> Succinyl-CoA + CO2 + NADH + H+ (R08549, EC 1.2.1.105). Catalysed by dihydrolipoyl dehydrogenase: lpd.
2-Hydroxy-6-oxoocta-2,4,7-trienoate <=> 3-Vinylcatechol. 3-Vinylcatechol + Oxygen <=> 2-Hydroxy-6-oxoocta-2,4,7-trienoate (R05404, EC 1.13.11.2). Catalysed by catechol 2,3-dioxygenase: Ssal_00794.
GTP <=> Guanosine 3'-diphosphate 5'-triphosphate. ATP + GTP <=> AMP + Guanosine 3'-diphosphate 5'-triphosphate (R00429, EC 2.7.6.5). Catalysed by GTP diphosphokinase / guanosine-3',5'-bis(diphosphate) 3'-diphosphatase: relA (Ssal_02028); GTP pyrophosphokinase: Ssal_00618, Ssal_01761.
Guanosine 3',5'-bis(diphosphate) <=> GDP. Guanosine 3',5'-bis(diphosphate) + H2O <=> GDP + Diphosphate (R00336, EC 3.1.7.2). Catalysed by GTP diphosphokinase / guanosine-3',5'-bis(diphosphate) 3'-diphosphatase: relA.
GDP <=> GTP. GTP + Pyruvate <=> GDP + Phosphoenolpyruvate (R00430, EC 2.7.1.40). Catalysed by pyruvate kinase: pyk.
Guanine <=> GMP. GMP + Diphosphate <=> Guanine + 5-Phospho-alpha-D-ribose 1-diphosphate (R01229, EC 2.4.2.22, 2.4.2.8). Catalysed by hypoxanthine phosphoribosyltransferase: hpt (Ssal_02155); xanthine phosphoribosyltransferase: xpt (Ssal_00834).
Xanthine <=> Xanthosine 5'-phosphate. Xanthosine 5'-phosphate + Diphosphate <=> Xanthine + 5-Phospho-alpha-D-ribose 1-diphosphate (R02142, EC 2.4.2.22, 2.4.2.8). Catalysed by hypoxanthine phosphoribosyltransferase: hpt; xanthine phosphoribosyltransferase: xpt.
Xanthosine 5'-phosphate <=> Xanthosine. Xanthosine 5'-phosphate + H2O <=> Xanthosine + Orthophosphate (R02719, EC 3.1.3.5). Catalysed by 2',3'-cyclic-nucleotide 2'-phosphodiesterase / 3'-nucleotidase / 5'-nucleotidase: Ssal_01083.
Xanthosine <=> Xanthine. Xanthosine + Orthophosphate <=> Xanthine + alpha-D-Ribose 1-phosphate (R02297, EC 2.4.2.1). Catalysed by purine-nucleoside phosphorylase: punA; purine-nucleoside phosphorylase: deoD.
dGTP <=> dGMP. dGTP + H2O <=> dGMP + Diphosphate (R01855, EC 3.6.1.-). Catalysed by XTP/dITP diphosphohydrolase: Ssal_01921.
Deoxyguanosine <=> dGMP. dGMP + H2O <=> Deoxyguanosine + Orthophosphate (R01968, EC 3.1.3.5). Catalysed by 2',3'-cyclic-nucleotide 2'-phosphodiesterase / 3'-nucleotidase / 5'-nucleotidase: Ssal_01083.
Deoxyguanosine <=> Guanine. Deoxyguanosine + Orthophosphate <=> Guanine + 2-Deoxy-D-ribose 1-phosphate (R01969, EC 2.4.2.1). Catalysed by purine-nucleoside phosphorylase: punA; purine-nucleoside phosphorylase: deoD.
GTP <=> dGTP. GTP + Formate <=> dGTP + CO2 + H2O (R11633, EC 1.1.98.6). Catalysed by ribonucleoside-triphosphate reductase (formate): nrdD (Ssal_00064).
Dihydrofolate <=> Folate. Dihydrofolate + NAD+ <=> Folate + NADH + H+ (R02235, EC 1.5.1.3). Catalysed by dihydrofolate reductase: folA.
Folate <=> Tetrahydrofolate. Tetrahydrofolate + 2 NAD+ <=> Folate + 2 NADH + 2 H+ (R00937, EC 1.5.1.3). Catalysed by dihydrofolate reductase: folA.
Folinic acid <=> 5,10-Methenyltetrahydrofolate. ATP + Folinic acid + H+ <=> ADP + Orthophosphate + 5,10-Methenyltetrahydrofolate (R02301, EC 6.3.3.2). Catalysed by 5-formyltetrahydrofolate cyclo-ligase: Ssal_00173.
Tetrahydrofolate <=> 10-Formyltetrahydrofolate. L-Methionyl-tRNA + 10-Formyltetrahydrofolate <=> Tetrahydrofolate + N-Formylmethionyl-tRNA (R03940, EC 2.1.2.9). Catalysed by methionyl-tRNA formyltransferase: fmt (Ssal_00639).
Tetrahydrofolate <=> 5,10-Methenyltetrahydrofolate. 5'-Phosphoribosylglycinamide + 5,10-Methenyltetrahydrofolate + H2O <=> 5'-Phosphoribosyl-N-formylglycinamide + Tetrahydrofolate (R04326, EC 2.1.2.2). Catalysed by phosphoribosylglycinamide formyltransferase 1: purN.
Folate <=> Tetrahydrofolate. Tetrahydrofolate + 2 NADP+ <=> Folate + 2 NADPH + 2 H+ (R00940, EC 1.5.1.3). Catalysed by dihydrofolate reductase: folA.
Dihydrofolate <=> Folate. Dihydrofolate + NADP+ <=> Folate + NADPH + H+ (R02236, EC 1.5.1.3). Catalysed by dihydrofolate reductase: folA.
L-Methionine <=> Methanethiol. O-Acetyl-L-homoserine + Methanethiol <=> L-Methionine + Acetate (R00651, EC 2.5.1.49). Catalysed by O-acetylhomoserine (thiol)-lyase: Ssal_01089.
P1,P4-Bis(5'-adenosyl)tetraphosphate <=> ADP. P1,P4-Bis(5'-adenosyl)tetraphosphate + H2O <=> 2 ADP (R00125, EC 3.6.1.41). Catalysed by bis(5'-nucleosyl)-tetraphosphatase (symmetrical): Ssal_00418.
Adenosine <=> Adenine. Adenosine + Orthophosphate <=> Adenine + alpha-D-Ribose 1-phosphate (R01561, EC 2.4.2.1). Catalysed by purine-nucleoside phosphorylase: punA; purine-nucleoside phosphorylase: deoD.
AMP <=> Adenine. AMP + Diphosphate <=> Adenine + 5-Phospho-alpha-D-ribose 1-diphosphate (R00190, EC 2.4.2.7). Catalysed by adenine phosphoribosyltransferase: apt (Ssal_01298).
dATP <=> dADP. dATP + Pyruvate <=> dADP + Phosphoenolpyruvate (R01138, EC 2.7.1.40). Catalysed by pyruvate kinase: pyk.
dADP <=> dAMP. ATP + dAMP <=> ADP + dADP (R01547, EC 2.7.4.3). Catalysed by adenylate kinase: adk.
dAMP <=> Deoxyadenosine. dAMP + H2O <=> Deoxyadenosine + Orthophosphate (R02088, EC 3.1.3.5). Catalysed by 2',3'-cyclic-nucleotide 2'-phosphodiesterase / 3'-nucleotidase / 5'-nucleotidase: Ssal_01083.
Deoxyadenosine <=> Deoxyinosine. Deoxyadenosine + H2O <=> Deoxyinosine + Ammonia (R02556, EC 3.5.4.4). Catalysed by adenosine deaminase: ada.
Deoxyadenosine <=> Adenine. Deoxyadenosine + Orthophosphate <=> Adenine + 2-Deoxy-D-ribose 1-phosphate (R02557, EC 2.4.2.1). Catalysed by purine-nucleoside phosphorylase: punA; purine-nucleoside phosphorylase: deoD.
ATP <=> dATP. ATP + Formate <=> dATP + CO2 + H2O (R11634, EC 1.1.98.6). Catalysed by ribonucleoside-triphosphate reductase (formate): nrdD.
L-Methionine <=> L-Methionine S-oxide. L-Methionine + Thioredoxin disulfide + H2O <=> L-Methionine S-oxide + Thioredoxin (R02025, EC 1.8.4.14). Catalysed by L-methionine (R)-S-oxide reductase: Ssal_01243.
1-(5'-Phosphoribosyl)-5-amino-4-imidazolecarboxamide <=> 5-Amino-4-imidazolecarboxyamide. 1-(5'-Phosphoribosyl)-5-amino-4-imidazolecarboxamide + Diphosphate <=> 5-Amino-4-imidazolecarboxyamide + 5-Phospho-alpha-D-ribose 1-diphosphate (R04378, EC 2.4.2.7). Catalysed by adenine phosphoribosyltransferase: apt.
Hypoxanthine <=> Deoxyinosine. Deoxyinosine + Orthophosphate <=> Hypoxanthine + 2-Deoxy-D-ribose 1-phosphate (R02748, EC 2.4.2.1). Catalysed by purine-nucleoside phosphorylase: punA; purine-nucleoside phosphorylase: deoD.
IMP <=> Hypoxanthine. IMP + Diphosphate <=> Hypoxanthine + 5-Phospho-alpha-D-ribose 1-diphosphate (R01132, EC 2.4.2.8). Catalysed by hypoxanthine phosphoribosyltransferase: hpt.
Dimethylallyl diphosphate <=> tRNA containing 6-isopentenyladenosine. Dimethylallyl diphosphate + tRNA adenine <=> Diphosphate + tRNA containing 6-isopentenyladenosine (R01122, EC 2.5.1.75). Catalysed by tRNA dimethylallyltransferase: miaA (Ssal_01244).
3-Methyl-2-oxobutanoic acid <=> L-Valine. L-Valine + Pyruvate <=> 3-Methyl-2-oxobutanoic acid + L-Alanine (R01215, EC 2.6.1.66). Catalysed by alanine-synthesizing transaminase: alaA.
2-Oxobutanoate <=> Propanoyl-CoA. 2-Oxobutanoate + CoA <=> Propanoyl-CoA + Formate (R06987, EC 2.3.1.54). Catalysed by formate C-acetyltransferase: pflD.
D-Fructose <=> D-Fructose 6-phosphate. ATP + D-Fructose <=> ADP + D-Fructose 6-phosphate (R00760, EC 2.7.1.4). Catalysed by fructokinase: scrK (Ssal_00289).
D-Fructose 1-phosphate <=> Glycerone phosphate. D-Fructose 1-phosphate <=> Glycerone phosphate + D-Glyceraldehyde (R02568, EC 4.1.2.13). Catalysed by fructose-bisphosphate aldolase, class II: fbaA.
D-Fructose 1-phosphate <=> D-Fructose 1,6-bisphosphate. ATP + D-Fructose 1-phosphate <=> ADP + D-Fructose 1,6-bisphosphate (R13203, EC 2.7.1.56). Catalysed by 1-phosphofructokinase: fruK (Ssal_01792).
D-Mannose <=> D-Mannose 6-phosphate. Protein N(pi)-phospho-L-histidine + D-Mannose <=> Protein histidine + D-Mannose 6-phosphate (R02630, EC 2.7.1.191). Catalysed by mannose PTS system EIIAB component: manH (Ssal_01861), manL (Ssal_01865); mannose PTS system EIIC component: manI (Ssal_01862), manM (Ssal_01866); mannose PTS system EIID component: manJ (Ssal_01863), manN (Ssal_01867).
D-Fructose <=> D-Fructose 1-phosphate. Protein N(pi)-phospho-L-histidine + D-Fructose <=> Protein histidine + D-Fructose 1-phosphate (R03232, EC 2.7.1.202). Catalysed by fructose PTS system EIIBC or EIIC component: fruA (Ssal_01791).
alpha-D-Glucose <=> beta-D-Glucose (R01602, EC 5.1.3.3). Catalysed by aldose 1-epimerase: galM.
beta-D-Glucose <=> beta-D-Glucose 6-phosphate. ATP + beta-D-Glucose <=> ADP + beta-D-Glucose 6-phosphate (R01600, EC 2.7.1.2). Catalysed by glucokinase: glk.
CMP <=> Cytidine. CMP + H2O <=> Cytidine + Orthophosphate (R00511, EC 3.1.3.5, 3.1.3.-). Catalysed by 2',3'-cyclic-nucleotide 2'-phosphodiesterase / 3'-nucleotidase / 5'-nucleotidase: Ssal_01083; pyrimidine 5'-nucleotidase: Ssal_00875.
Cytidine <=> Uridine. Cytidine + H2O <=> Uridine + Ammonia (R01878, EC 3.5.4.5). Catalysed by cytidine deaminase: cdd (Ssal_00949).
Cytidine <=> Cytosine. Cytidine + Orthophosphate <=> Cytosine + alpha-D-Ribose 1-phosphate (R02296, EC 2.4.2.2). Catalysed by pyrimidine-nucleoside phosphorylase: pdp.
CMP <=> Cytidine. ATP + Cytidine <=> ADP + CMP (R00513, EC 2.7.1.48). Catalysed by uridine kinase: udk (Ssal_01355).
CMP <=> Cytidine. UTP + Cytidine <=> UDP + CMP (R00516). Catalysed by uridine kinase: udk.
CMP <=> Cytidine. GTP + Cytidine <=> GDP + CMP (R00517, EC 2.7.1.48). Catalysed by uridine kinase: udk.
CMP <=> Cytidine. dATP + Cytidine <=> dADP + CMP (R01548). Catalysed by uridine kinase: udk.
CMP <=> Cytidine. dGTP + Cytidine <=> dGDP + CMP (R02091). Catalysed by uridine kinase: udk.
CMP <=> Cytidine. dCTP + Cytidine <=> dCDP + CMP (R02371). Catalysed by uridine kinase: udk.
CMP <=> Cytidine. dUTP + Cytidine <=> dUDP + CMP (R02372). Catalysed by uridine kinase: udk.
CDP <=> CMP. ATP + CMP <=> ADP + CDP (R00512, EC 2.7.4.25). Catalysed by CMP/dCMP kinase: cmk (Ssal_01193).
dUDP <=> dUMP. ATP + dUMP <=> ADP + dUDP (R02098, EC 2.7.4.9). Catalysed by dTMP kinase: tmk.
dUMP <=> dCMP. dCMP + H2O <=> dUMP + Ammonia (R01663, EC 3.5.4.12). Catalysed by dCMP deaminase: comEB (Ssal_00281).
dUTP <=> UTP. UTP + Formate <=> dUTP + CO2 + H2O (R11635, EC 1.1.98.6). Catalysed by ribonucleoside-triphosphate reductase (formate): nrdD.
CTP <=> dCTP. CTP + Formate <=> dCTP + CO2 + H2O (R11636, EC 1.1.98.6). Catalysed by ribonucleoside-triphosphate reductase (formate): nrdD.
L-Serine <=> Dehydroalanine. L-Serine <=> Dehydroalanine + H2O (R00590, EC 4.3.1.17). Catalysed by L-serine dehydratase: sdaA.
L-Serine <=> 5,10-Methylenetetrahydromethanopterin. L-Serine + 5,6,7,8-Tetrahydromethanopterin <=> 5,10-Methylenetetrahydromethanopterin + Glycine + H2O (R09099, EC 2.1.2.1). Catalysed by glycine hydroxymethyltransferase: glyA.
Hydroxyproline <=> L-1-Pyrroline-3-hydroxy-5-carboxylate. Hydroxyproline + NAD+ <=> L-1-Pyrroline-3-hydroxy-5-carboxylate + NADH + H+ (R03291, EC 1.5.1.2). Catalysed by pyrroline-5-carboxylate reductase: proC.
Hydroxyproline <=> L-1-Pyrroline-3-hydroxy-5-carboxylate. Hydroxyproline + NADP+ <=> L-1-Pyrroline-3-hydroxy-5-carboxylate + NADPH + H+ (R03293, EC 1.5.1.2). Catalysed by pyrroline-5-carboxylate reductase: proC.
alpha-D-Ribose 1-phosphate <=> D-Ribose 5-phosphate (R01057, EC 5.4.2.2, 5.4.2.7). Catalysed by phosphoglucomutase: manB; phosphopentomutase: deoB (Ssal_01027).
UMP <=> Uridine. UMP + H2O <=> Uridine + Orthophosphate (R00963, EC 3.1.3.5, 3.1.3.-). Catalysed by 2',3'-cyclic-nucleotide 2'-phosphodiesterase / 3'-nucleotidase / 5'-nucleotidase: Ssal_01083; pyrimidine 5'-nucleotidase: Ssal_00875.
UMP <=> Uracil. UMP + Diphosphate <=> Uracil + 5-Phospho-alpha-D-ribose 1-diphosphate (R00966, EC 2.4.2.9). Catalysed by uracil phosphoribosyltransferase: upp (Ssal_01836); pyrimidine operon attenuation protein / uracil phosphoribosyltransferase: pyrR (Ssal_01644).
UMP <=> Uridine. UTP + Uridine <=> UDP + UMP (R00967). Catalysed by uridine kinase: udk.
UMP <=> Uridine. GTP + Uridine <=> GDP + UMP (R00968, EC 2.7.1.48). Catalysed by uridine kinase: udk.
UMP <=> Uridine. ITP + Uridine <=> IDP + UMP (R00970). Catalysed by uridine kinase: udk.
UMP <=> Uridine. dGTP + Uridine <=> dGDP + UMP (R01880). Catalysed by uridine kinase: udk.
UMP <=> Uridine. dTTP + Uridine <=> dTDP + UMP (R02097). Catalysed by uridine kinase: udk.
UMP <=> Uridine. dCTP + Uridine <=> dCDP + UMP (R02327). Catalysed by uridine kinase: udk.
UMP <=> Uridine. dUTP + Uridine <=> dUDP + UMP (R02332). Catalysed by uridine kinase: udk.
Thiamin diphosphate <=> Thiamin monophosphate. Thiamin diphosphate + H2O <=> Thiamin monophosphate + Orthophosphate (R00615, EC 3.6.1.-). Catalysed by ribosome biogenesis GTPase / thiamine phosphate phosphatase: rsgA.
Thiamin diphosphate <=> Thiamin triphosphate. Thiamin diphosphate + ADP <=> Thiamin triphosphate + AMP (R11319, EC 2.7.4.3). Catalysed by adenylate kinase: adk.
Inositol 1-phosphate <=> myo-Inositol. Inositol 1-phosphate + H2O <=> myo-Inositol + Orthophosphate (R01185, EC 3.1.3.25). Catalysed by myo-inositol-1(or 4)-monophosphatase: Ssal_01099.
Menaquinone <=> Menaquinol. Menaquinone + H+ + NADH <=> Menaquinol + NAD+ (R02964, EC 1.6.5.2). Catalysed by NAD(P)H dehydrogenase (quinone): Ssal_00204.
L-Homocysteine <=> L-Methionine. S-Methyl-L-methionine + L-Homocysteine <=> 2 L-Methionine (R11063, EC 2.1.1.10). Catalysed by homocysteine S-methyltransferase: mmuM (Ssal_01576).
UDP-N-acetylmuramoyl-L-alanyl-gamma-D-glutamyl-meso-2,6-diaminopimelate <=> UDP-N-acetylmuramoyl-L-alanyl-D-glutamyl-6-carboxy-L-lysyl-D-alanyl-D-alanine. ATP + UDP-N-acetylmuramoyl-L-alanyl-gamma-D-glutamyl-meso-2,6-diaminopimelate + D-Alanyl-D-alanine <=> ADP + Orthophosphate + UDP-N-acetylmuramoyl-L-alanyl-D-glutamyl-6-carboxy-L-lysyl-D-alanyl-D-alanine (R04617, EC 6.3.2.10). Catalysed by UDP-N-acetylmuramoyl-tripeptide--D-alanyl-D-alanine ligase: murF (Ssal_00478).
UDP-N-acetylmuramoyl-L-alanyl-D-glutamyl-6-carboxy-L-lysyl-D-alanyl-D-alanine <=> Undecaprenyl-diphospho-N-acetylmuramoyl-L-alanyl-D-glutamyl-meso-2,6-diaminopimeloyl-D-alanyl-D-alanine. UDP-N-acetylmuramoyl-L-alanyl-D-glutamyl-6-carboxy-L-lysyl-D-alanyl-D-alanine + di-trans,poly-cis-Undecaprenyl phosphate <=> UMP + Undecaprenyl-diphospho-N-acetylmuramoyl-L-alanyl-D-glutamyl-meso-2,6-diaminopimeloyl-D-alanyl-D-alanine (R05630, EC 2.7.8.13). Catalysed by phospho-N-acetylmuramoyl-pentapeptide-transferase: mraY (Ssal_00341).
Undecaprenyl-diphospho-N-acetylmuramoyl-L-alanyl-D-glutamyl-meso-2,6-diaminopimeloyl-D-alanyl-D-alanine <=> Undecaprenyl-diphospho-N-acetylmuramoyl-(N-acetylglucosamine)-L-alanyl-D-glutamyl-meso-2,6-diaminopimeloyl-D-alanyl-D-alanine. Undecaprenyl-diphospho-N-acetylmuramoyl-L-alanyl-D-glutamyl-meso-2,6-diaminopimeloyl-D-alanyl-D-alanine + UDP-N-acetyl-alpha-D-glucosamine <=> Undecaprenyl-diphospho-N-acetylmuramoyl-(N-acetylglucosamine)-L-alanyl-D-glutamyl-meso-2,6-diaminopimeloyl-D-alanyl-D-alanine + UDP (R05032, EC 2.4.1.227). Catalysed by UDP-N-acetylglucosamine--N-acetylmuramyl-(pentapeptide) pyrophosphoryl-undecaprenol N-acetylglucosamine transferase: murG (Ssal_01379).
Sucrose <=> D-Glucose + D-Fructose. Sucrose + H2O <=> D-Fructose + D-Glucose (R00801, EC 3.2.1.26). Catalysed by beta-fructofuranosidase: sacA (Ssal_00286).
Sucrose <=> D-Fructose. Sucrose + Dextran <=> D-Fructose + Dextran (R02120, EC 2.4.1.5). Catalysed by dextransucrase: Ssal_00738.
alpha,alpha'-Trehalose 6-phosphate <=> D-Glucose. H2O + alpha,alpha'-Trehalose 6-phosphate <=> D-Glucose + D-Glucose 6-phosphate (R00837, EC 3.2.1.93). Catalysed by trehalose-6-phosphate hydrolase: treC (Ssal_00120).
O-Succinyl-L-homoserine <=> 2-Oxobutanoate. O-Succinyl-L-homoserine + H2O <=> 2-Oxobutanoate + Succinate + Ammonia (R00999, EC 2.5.1.48). Catalysed by cystathionine gamma-synthase: metB.
O-Succinyl-L-homoserine <=> L-Homocysteine. O-Succinyl-L-homoserine + Hydrogen sulfide <=> L-Homocysteine + Succinate (R01288, EC 2.5.1.48). Catalysed by cystathionine gamma-synthase: metB.
Nicotinate D-ribonucleotide <=> Nicotinate. Nicotinate D-ribonucleotide + Diphosphate + ADP + Orthophosphate <=> Nicotinate + 5-Phospho-alpha-D-ribose 1-diphosphate + ATP + H2O + H+ (R01724, EC 6.3.4.21). Catalysed by nicotinate phosphoribosyltransferase: pncB (Ssal_01950).
Nicotinate D-ribonucleotide <=> Nicotinate D-ribonucleoside. Nicotinate D-ribonucleotide + H2O <=> Nicotinate D-ribonucleoside + Orthophosphate (R03346, EC 3.1.3.5). Catalysed by 2',3'-cyclic-nucleotide 2'-phosphodiesterase / 3'-nucleotidase / 5'-nucleotidase: Ssal_01083.
Nicotinate D-ribonucleoside <=> Nicotinate. Nicotinate D-ribonucleoside + Orthophosphate <=> Nicotinate + alpha-D-Ribose 1-phosphate + H+ (R02295, EC 2.4.2.1). Catalysed by purine-nucleoside phosphorylase: punA; purine-nucleoside phosphorylase: deoD.
NAD+ <=> NADP+. ATP + NAD+ <=> ADP + NADP+ (R00104, EC 2.7.1.23). Catalysed by NAD+ kinase: Ssal_00619.
dGDP <=> dGTP. dGTP + Pyruvate <=> dGDP + Phosphoenolpyruvate (R01858, EC 2.7.1.40). Catalysed by pyruvate kinase: pyk.
dGDP <=> dGMP. ATP + dGMP <=> ADP + dGDP (R02090, EC 2.7.4.8). Catalysed by guanylate kinase: gmk.
